Sulfur cycle - Bradyrhizobium amphicarpaeae
KEGG pathway brq01320
Organism: Bradyrhizobium amphicarpaeae (Prokaryotes > Bacteria > Alphaproteobacteria > Bradyrhizobium)
Projected from a reference pathway through KEGG orthologs, so not all of it need apply to this organism.
Class: Pathway map

Sulfur is one of the six most common chemical elements CHNOPS that constitute living organisms. This map shows a biogeochemical cycle of sulfur compounds and how different microorganisms are responsible for chemical transformations under different environments including atmospheric, hydrospheric and lithospheric environments. Details of chemical reactions and responsible enzymes are shown in map00920 for Sulfur metabolism. Here chemical transformations are represented by KEGG modules, including sulfur reduction from elemental sulfur to hydrogen sulfide by sulfur-reducing bacteria and archaea, sulfide oxidation from hydrogen sulfide to elemental sulfur by sulfur-oxidizing phototrophs, sulfur oxidataion from thiosulfate to sulfate by sulfur-oxidizing chemotrophs, dissimilatory sulfate reduction by sulfate-reducing bacteria and archaea, and assimilatory sulfate reduction by both prokaryotes and eukaryotes excluding animals.

Assimilatory sulfate reduction, sulfate => H2S (module M00176, complete in this genome):
1) Sulfate => Adenylyl sulfate. ATP + Sulfate <=> Diphosphate + Adenylyl sulfate (R00529, EC 2.7.7.4). Catalysed by bifunctional enzyme CysN/CysC: cysC (CIT40_27720); sulfate adenylyltransferase subunit 2: cysD (CIT40_27715).
2) Adenylyl sulfate => 3'-Phosphoadenylyl sulfate. ATP + Adenylyl sulfate <=> ADP + 3'-Phosphoadenylyl sulfate (R00509, EC 2.7.1.25). Catalysed by bifunctional enzyme CysN/CysC: cysC.
3) 3'-Phosphoadenylyl sulfate => Sulfite. Thioredoxin + 3'-Phosphoadenylyl sulfate <=> Thioredoxin disulfide + Sulfite + Adenosine 3',5'-bisphosphate (R02021, EC 1.8.4.8). Catalysed by phosphoadenosine phosphosulfate reductase: CIT40_27690.
4) Sulfite => Hydrogen sulfide. Hydrogen sulfide + 3 NADP+ + 3 H2O <=> Sulfite + 3 NADPH + 3 H+ (R00858, EC 1.8.1.2). Catalysed by sulfite reductase (NADPH) flavoprotein alpha-component: CIT40_15610; sulfite reductase (NADPH) hemoprotein beta-component: CIT40_27700.

Further reactions:
- Thiosulfate => Sulfate. Thiosulfate + 5 H2O + 8 Ferricytochrome c <=> 2 Sulfate + 8 Ferrocytochrome c + 10 H+ (R10151). Catalysed by L-cysteine S-thiosulfotransferase: soxA (CIT40_08120), soxA (CIT40_11175), soxA (CIT40_30405); L-cysteine S-thiosulfotransferase: soxX (CIT40_08135), soxX (CIT40_11160), soxX (CIT40_30390); S-sulfosulfanyl-L-cysteine sulfohydrolase: soxB (CIT40_11180), soxB (CIT40_30415); sulfane dehydrogenase subunit SoxC: soxC (CIT40_11185), soxC (CIT40_24485); sulfur-oxidizing protein SoxY: CIT40_08130, soxY (CIT40_11165), CIT40_23160, soxY (CIT40_30395); sulfur-oxidizing protein SoxZ: soxZ (CIT40_08125), soxZ (CIT40_11170), soxZ (CIT40_30400); S-disulfanyl-L-cysteine oxidoreductase SoxD: CIT40_11190, CIT40_24480.
- Hydrogen sulfide => Sulfur. Hydrogen sulfide + 2 Ferricytochrome c <=> Sulfur + 2 Ferrocytochrome c + 2 H+ (R09499, EC 1.8.2.3). Catalysed by sulfide dehydrogenase [flavocytochrome c] flavoprotein chain: CIT40_08140.
- Hydrogen sulfide => L-Cysteine. O-Acetyl-L-serine + Hydrogen sulfide <=> L-Cysteine + Acetate (R00897, EC 2.5.1.47). Catalysed by cysteine synthase: CIT40_14885, cysK (CIT40_15960).

Modules complete in this genome:
- Cysteine biosynthesis, serine => cysteine (M00021)
- Assimilatory sulfate reduction, sulfate => H2S (M00176)
- Sulfur oxidation, SOX system, thiosulfate => sulfate (M00595)
